iHsaEC21 (MSBIDynamics/HMPV-Host-VBOF): ABH and Lewis epitopes biosynthesis from type 2 precursor disaccharide
Organism: an organism or community that the file does not name
7 reactions and 9 genes.
The model file names no subsystems; reactions are grouped by the subsystem or pathway that their identifiers have in BiGG, VMH, KEGG or MetaCyc, so a group may be only a fragment of its pathway.

1. RXN-18254 (RXN_45_18254), EC 2.4.1.152
   an N-acetyl-alpha-neuraminyl-(2->3)-beta-D-galactosyl-(1->4)-N-acetyl-beta-D-glucosaminyl-R + GDP-beta-L-fucose <-> a sialyl-Lewis x epitope + H+ + GDP  (CCO-CYTOSOL)
   Genes: FUT7 or FUT6 or FUT5

2. RXN-18262 (RXN_45_18262), EC 2.8.2.-
   a sialyl-Lewis x epitope + 3'-Phosphoadenylyl sulfate <-> a 6-sulfo-sialyl Lewis x epitope + Adenosine 3',5'-bisphosphate + H+  (CCO-CYTOSOL)
   Genes: CHST2 or CHST1

3. RXN-18251 (RXN_45_18251), EC 2.4.1.152
   GDP-beta-L-fucose + a B type 2 histo-blood group antigen <-> a B (Lewis y) histo-blood group epitope + H+ + GDP  (CCO-CYTOSOL)
   Genes: FUT3

4. GALACTOSIDE-3-FUCOSYLTRANSFERASE-RXN (GALACTOSIDE_45_3_45_FUCOSYLTRANSFERASE_45_RXN), EC 2.4.1.152
   a type 2 histo-blood group antigen precursor disaccharide + GDP-beta-L-fucose <-> a Lewis x epitope + H+ + GDP  (CCO-CYTOSOL)
   Genes: FUT4 or FUT3 or FUT9 or FUT6

5. RXN-18235 (RXN_45_18235), EC 2.4.1.344
   a type 2 histo-blood group antigen precursor disaccharide + GDP-beta-L-fucose <-> an H type 2 histo-blood group antigen + GDP + H+  (CCO-CYTOSOL)
   Genes: FUT1

6. RXN-18249 (RXN_45_18249), EC 2.4.1.152
   GDP-beta-L-fucose + an H type 2 histo-blood group antigen <-> a Lewis y epitope + H+ + GDP  (CCO-CYTOSOL)
   Genes: FUT3 or FUT9

7. RXN-18250 (RXN_45_18250), EC 2.4.1.152
   GDP-beta-L-fucose + an A type 2 histo-blood group antigen <-> an A (Lewis y) histo-blood group epitope + H+ + GDP  (CCO-CYTOSOL)
   Genes: FUT3

Genes: CHST2, CHST1, FUT7, FUT6, FUT5, FUT3, FUT4, FUT9, FUT1